23_shewanella_colwelliana_gca_001735525 (hariszaf/metabolic_toy_model): Thiamine metabolism
Organism: an organism or community that the file does not name
7 reactions and 4 genes.
The model file names no subsystems; reactions are grouped by the subsystem or pathway that their identifiers have in BiGG, VMH, KEGG or MetaCyc, so a group may be only a fragment of its pathway.

- ATP + Toxopyrimidine → ADP + H+ + 4-Amino-5-phosphomethyl-2-methylpyrimidine in the cytosol. ATP:4-amino-5-hydroxymethyl-2-methylpyrimidine 5-phosphotransferase (EC 2.7.1.49), encoded by ENSB:yR7Omntr1x7zOiu.
- ATP + H+ + 4-Amino-5-phosphomethyl-2-methylpyrimidine → ADP + 4-Amino-2-methyl-5-diphosphomethylpyrimidine in the cytosol. ATP:4-amino-2-methyl-5-phosphomethylpyrimidine phosphotransferase (EC 2.7.4.7), encoded by ENSB:yR7Omntr1x7zOiu.
- 4-Methyl-5--2-phosphoethyl-thiazole + 4-Amino-2-methyl-5-diphosphomethylpyrimidine → PPi + Thiamine phosphate in the cytosol. 2-methyl-4-amino-5-hydroxymethylpyrimidine-diphosphate:4-methyl-5-(2-phosphoethyl)-thiazole 2-methyl-4-aminopyridine-5-methenyltransferase (EC 2.5.1.3), encoded by ENSB:yR7Omntr1x7zOiu.
- ATP + H+ + Thiamine phosphate → ADP + TPP in the cytosol. ATP:thiamin-phosphate phosphotransferase (EC 2.7.4.16), encoded by ENSB:Ti7NrVPUHUwvY3d.
- 2 H+ + 4-Amino-2-methyl-5-diphosphomethylpyrimidine + 2-(2-Carboxy-4-methylthiazol-5-yl)ethyl phosphate → CO2 + PPi + Thiamine phosphate in the cytosol. thiamine-phosphate diphosphorylase (EC 2.5.1.3), encoded by ENSB:yR7Omntr1x7zOiu.
- S-Adenosyl-L-methionine + AIR ⇌ Formate + L-Methionine + H+ + CO + 4-Amino-5-phosphomethyl-2-methylpyrimidine + 5'-Deoxyadenosine in the cytosol. thiC (gene name) (EC 4.1.99.17), encoded by ENSB:-O-A51IZYA3urbS.
- Pyruvate + H+ + Glyceraldehyde3-phosphate → CO2 + 1-deoxy-D-xylulose5-phosphate in the cytosol. 1-Deoxy-D-xylulose-5-phosphate pyruvate-lyase (carboxylating) (EC 2.2.1.7), encoded by ENSB:cVbQyG2CWoQAheC.